Glycerophospholipid metabolism in Gallionella capsiferriformans ES-2
Subsystem of KBase model GCF_000145255.1, a genome-scale metabolic model of Gallionella capsiferriformans ES-2. It holds 58 reactions and 12 genes.
The model file names no subsystems; reactions are grouped by the subsystem or pathway that their identifiers have in BiGG, VMH, KEGG or MetaCyc, so a group may be only a fragment of its pathway.

1. diacylglycerol kinase (n-C14:1), EC 2.7.1.107
   ATP + 1,2-Diacyl-sn-glycerol ditetradec-7-enoyl <=> ADP + 1,2-ditetradec-7-enoyl-sn-glycerol 3-phosphate  (cytosol)
   Genes: GALF_RS06505 and GALF_RS13925

2. CDP-diacylglycerol synthetase (n-C14:1), EC 2.7.7.41
   CTP + 1,2-ditetradec-7-enoyl-sn-glycerol 3-phosphate <=> PPi + H+ + CDP-1,2-ditetradec-7-enoylglycerol  (cytosol)
   Genes: GALF_RS08940

3. Phosphatidylglycerol synthase (n-C14:1), EC 2.7.8.5
   Glycerol-3-phosphate + CDP-1,2-ditetradec-7-enoylglycerol <=> CMP + Phosphatidylglycerophosphate ditetradec-7-enoyl  (cytosol)
   Genes: GALF_RS07675

4. phosphatidylglycerol phosphate phosphatase (n-C14:1), EC 3.1.3.27
   H2O + Phosphatidylglycerophosphate ditetradec-7-enoyl => Phosphate + H+ + Phosphatidylglycerol ditetradec-7-enoyl  (cytosol)
   Genes: GALF_RS11645

5. Phosphatidylserine syntase (n-C14:1), EC 2.7.8.8
   L-Serine + CDP-1,2-ditetradec-7-enoylglycerol => CMP + 2 H+ + phosphatidylserine ditetradec-7-enoyl  (cytosol)
   Genes: GALF_RS12535

6. Phosphatidylserine decarboxylase (n-C14:1), EC 4.1.1.65
   2 H+ + phosphatidylserine ditetradec-7-enoyl <=> CO2 + phosphatidylethanolamine ditetradec-7-enoyl  (cytosol)
   Genes: GALF_RS09085

7. sn-Glycerol-3-phosphate:NADP+ 2-oxidoreductase, EC 1.1.1.94
   NADP + Glycerol-3-phosphate <=> NADPH + H+ + Glycerone-phosphate  (cytosol)
   Genes: GALF_RS01170
   KEGG R00844

8. sn-Glycerol-3-phosphate:NAD+ 2-oxidoreductase, EC 1.1.1.8, 1.1.1.94
   NAD + Glycerol-3-phosphate <=> NADH + H+ + Glycerone-phosphate  (cytosol)
   Genes: GALF_RS01170
   KEGG R00842

9. glycerol-3-phosphate acyltransferase (C18:0), EC 2.3.1.15
   H+ + Glycerol-3-phosphate + Octadecanoyl-ACP => ACP + 1-octadecanoyl-sn-glycerol 3-phosphate  (cytosol)
   Genes: GALF_RS07745 and GALF_RS01055

10. 1-octadecanoyl-sn-glycerol 3-phosphate O-acyltransferase (n-C18:0), EC 2.3.1.51
   2 H+ + Octadecanoyl-ACP + 1-octadecanoyl-sn-glycerol 3-phosphate => ACP + 1,2-dioctadecanoyl-sn-glycerol 3-phosphate  (cytosol)
   Genes: GALF_RS10470 and GALF_RS13880

11. CDP-diacylglycerol synthetase (n-C18:0), EC 2.7.7.41
   CTP + 1,2-dioctadecanoyl-sn-glycerol 3-phosphate <=> PPi + H+ + CDP-1,2-dioctadecanoylglycerol  (cytosol)
   Genes: GALF_RS08940

12. Phosphatidylserine syntase (n-C18:0), EC 2.7.8.8
   L-Serine + CDP-1,2-dioctadecanoylglycerol => CMP + 2 H+ + phosphatidylserine dioctadecanoyl  (cytosol)
   Genes: GALF_RS12535

13. Phosphatidylserine decarboxylase (n-C18:0), EC 4.1.1.65
   2 H+ + phosphatidylserine dioctadecanoyl <=> CO2 + phosphatidylethanolamine dioctadecanoyl  (cytosol)
   Genes: GALF_RS09085

14. Phosphatidylglycerol synthase (n-C18:0), EC 2.7.8.5
   Glycerol-3-phosphate + CDP-1,2-dioctadecanoylglycerol <=> CMP + Phosphatidylglycerophosphate dioctadecanoyl  (cytosol)
   Genes: GALF_RS07675

15. phosphatidylglycerol phosphate phosphatase (n-C18:0), EC 3.1.3.27
   H2O + Phosphatidylglycerophosphate dioctadecanoyl => Phosphate + H+ + Phosphatidylglycerol dioctadecanoyl  (cytosol)
   Genes: GALF_RS11645

16. diacylglycerol kinase (n-C18:0), EC 2.7.1.107
   ATP + 1,2-Diacyl-sn-glycerol dioctadecanoyl <=> ADP + 1,2-dioctadecanoyl-sn-glycerol 3-phosphate  (cytosol)
   Genes: GALF_RS13925 and GALF_RS06505

17. diacylglycerol kinase (n-C18:1), EC 2.7.1.107
   ATP + 1,2-Diacyl-sn-glycerol dioctadec-11-enoyl <=> ADP + 1,2-dioctadec-11-enoyl-sn-glycerol 3-phosphate  (cytosol)
   Genes: GALF_RS06505 and GALF_RS13925

18. CDP-diacylglycerol synthetase (n-C18:1), EC 2.7.7.41
   CTP + 1,2-dioctadec-11-enoyl-sn-glycerol 3-phosphate <=> PPi + H+ + CDP-1,2-dioctadec-11-enoylglycerol  (cytosol)
   Genes: GALF_RS08940

19. Phosphatidylglycerol synthase (n-C18:1), EC 2.7.8.5
   Glycerol-3-phosphate + CDP-1,2-dioctadec-11-enoylglycerol <=> CMP + Phosphatidylglycerophosphate dioctadec-11-enoyl  (cytosol)
   Genes: GALF_RS07675

20. phosphatidylglycerol phosphate phosphatase (n-C18:1), EC 3.1.3.27
   H2O + Phosphatidylglycerophosphate dioctadec-11-enoyl => Phosphate + H+ + Phosphatidylglycerol dioctadec-11-enoyl  (cytosol)
   Genes: GALF_RS11645

21. Phosphatidylserine syntase (n-C18:1), EC 2.7.8.8
   L-Serine + CDP-1,2-dioctadec-11-enoylglycerol => CMP + 2 H+ + phosphatidylserine dioctadec-11-enoyl  (cytosol)
   Genes: GALF_RS12535

22. Phosphatidylserine decarboxylase (n-C18:1), EC 4.1.1.65
   2 H+ + phosphatidylserine dioctadec-11-enoyl <=> CO2 + phosphatidylethanolamine dioctadec-11-enoyl  (cytosol)
   Genes: GALF_RS09085

23. diacylglycerol kinase (n-C16:0), EC 2.7.1.107
   ATP + 1,2-Diacyl-sn-glycerol dihexadecanoyl <=> ADP + 1,2-dihexadecanoyl-sn-glycerol 3-phosphate  (cytosol)
   Genes: GALF_RS06505 and GALF_RS13925

24. CDP-diacylglycerol synthetase (n-C16:0), EC 2.7.7.41
   CTP + 1,2-dihexadecanoyl-sn-glycerol 3-phosphate <=> PPi + H+ + CDP-1,2-dihexadecanoylglycerol  (cytosol)
   Genes: GALF_RS08940

25. Phosphatidylglycerol synthase (n-C16:0), EC 2.7.8.5
   Glycerol-3-phosphate + CDP-1,2-dihexadecanoylglycerol <=> CMP + Phosphatidylglycerophosphate dihexadecanoyl  (cytosol)
   Genes: GALF_RS07675

26. phosphatidylglycerol phosphate phosphatase (n-C16:0), EC 3.1.3.27
   H2O + Phosphatidylglycerophosphate dihexadecanoyl => Phosphate + H+ + Phosphatidylglycerol dihexadecanoyl  (cytosol)
   Genes: GALF_RS11645

27. Phosphatidylserine syntase (n-C16:0), EC 2.7.8.8
   L-Serine + CDP-1,2-dihexadecanoylglycerol => CMP + 2 H+ + phosphatidylserine dihexadecanoyl  (cytosol)
   Genes: GALF_RS12535

28. Phosphatidylserine decarboxylase (n-C16:0), EC 4.1.1.65
   2 H+ + phosphatidylserine dihexadecanoyl <=> CO2 + phosphatidylethanolamine dihexadecanoyl  (cytosol)
   Genes: GALF_RS09085

29. glycerol-3-phosphate acyltransferase (C12:0), EC 2.3.1.15
   Glycerol-3-phosphate + Dodecanoyl-ACP => ACP + 1-dodecanoyl-sn-glycerol 3-phosphate  (cytosol)
   Genes: GALF_RS07745 and GALF_RS01055

30. 1-tetradecanoyl-sn-glycerol 3-phosphate O-acyltransferase (n-C12:0), EC 2.3.1.51
   H+ + Dodecanoyl-ACP + 1-dodecanoyl-sn-glycerol 3-phosphate => ACP + 1,2-didodecanoyl-sn-glycerol 3-phosphate  (cytosol)
   Genes: GALF_RS10470 and GALF_RS13880

31. CDP-diacylglycerol synthetase (n-C12:0), EC 2.7.7.41
   CTP + 1,2-didodecanoyl-sn-glycerol 3-phosphate <=> PPi + H+ + CDP-1,2-didodecanoylglycerol  (cytosol)
   Genes: GALF_RS08940

32. Phosphatidylserine syntase (n-C12:0), EC 2.7.8.8
   L-Serine + CDP-1,2-didodecanoylglycerol => CMP + 2 H+ + phosphatidylserine didodecanoyl  (cytosol)
   Genes: GALF_RS12535

33. Phosphatidylserine decarboxylase (n-C12:0), EC 4.1.1.65
   2 H+ + phosphatidylserine didodecanoyl <=> CO2 + phosphatidylethanolamine didodecanoyl  (cytosol)
   Genes: GALF_RS09085

34. Phosphatidylglycerol synthase (n-C12:0), EC 2.7.8.5
   Glycerol-3-phosphate + CDP-1,2-didodecanoylglycerol <=> CMP + Phosphatidylglycerophosphate didodecanoyl  (cytosol)
   Genes: GALF_RS07675

35. phosphatidylglycerol phosphate phosphatase (n-C14:0), EC 3.1.3.27
   H2O + Phosphatidylglycerophosphate didodecanoyl => Phosphate + H+ + Phosphatidylglycerol didodecanoyl  (cytosol)
   Genes: GALF_RS11645

36. diacylglycerol kinase (n-C12:0), EC 2.7.1.107
   ATP + 1,2-Diacyl-sn-glycerol didodecanoyl <=> ADP + 1,2-didodecanoyl-sn-glycerol 3-phosphate  (cytosol)
   Genes: GALF_RS13925 and GALF_RS06505

37. glycerol-3-phosphate acyltransferase (C14:0), EC 2.3.1.15
   Glycerol-3-phosphate + Myristoyl-ACP => ACP + 1-tetradecanoyl-sn-glycerol 3-phosphate  (cytosol)
   Genes: GALF_RS07745 and GALF_RS01055

38. 1-tetradecanoyl-sn-glycerol 3-phosphate O-acyltransferase (n-C14:0), EC 2.3.1.51
   H+ + Myristoyl-ACP + 1-tetradecanoyl-sn-glycerol 3-phosphate => ACP + 1,2-ditetradecanoyl-sn-glycerol 3-phosphate  (cytosol)
   Genes: GALF_RS10470 and GALF_RS13880

39. CDP-diacylglycerol synthetase (n-C14:0), EC 2.7.7.41
   CTP + 1,2-ditetradecanoyl-sn-glycerol 3-phosphate <=> PPi + H+ + CDP-1,2-ditetradecanoylglycerol  (cytosol)
   Genes: GALF_RS08940

40. Phosphatidylserine syntase (n-C14:0), EC 2.7.8.8
   L-Serine + CDP-1,2-ditetradecanoylglycerol => CMP + 2 H+ + phosphatidylserine ditetradecanoyl  (cytosol)
   Genes: GALF_RS12535

41. Phosphatidylserine decarboxylase (n-C14:0), EC 4.1.1.65
   2 H+ + phosphatidylserine ditetradecanoyl <=> CO2 + phosphatidylethanolamine ditetradecanoyl  (cytosol)
   Genes: GALF_RS09085

42. Phosphatidylglycerol synthase (n-C14:0), EC 2.7.8.5
   Glycerol-3-phosphate + CDP-1,2-ditetradecanoylglycerol <=> CMP + Phosphatidylglycerophosphate ditetradecanoyl  (cytosol)
   Genes: GALF_RS07675

43. phosphatidylglycerol phosphate phosphatase (n-C14:0), EC 3.1.3.27
   H2O + Phosphatidylglycerophosphate ditetradecanoyl => Phosphate + H+ + Phosphatidylglycerol ditetradecanoyl  (cytosol)
   Genes: GALF_RS11645

44. diacylglycerol kinase (n-C14:0), EC 2.7.1.107
   ATP + 1,2-Diacyl-sn-glycerol ditetradecanoyl <=> ADP + 1,2-ditetradecanoyl-sn-glycerol 3-phosphate  (cytosol)
   Genes: GALF_RS06505 and GALF_RS13925

45. glycerol-3-phosphate acyltransferase (C18:1), EC 2.3.1.15
   2 H+ + Glycerol-3-phosphate + Octadecenoyl-ACP => ACP + 1-octadec-11-enoyl-sn-glycerol 3-phosphate  (cytosol)
   Genes: GALF_RS07745 and GALF_RS01055

46. 1-octadec-7-enoyl-sn-glycerol 3-phosphate O-acyltransferase (n-C18:1), EC 2.3.1.51
   H+ + Octadecenoyl-ACP + 1-octadec-11-enoyl-sn-glycerol 3-phosphate => ACP + 1,2-dioctadec-11-enoyl-sn-glycerol 3-phosphate  (cytosol)
   Genes: GALF_RS10470 and GALF_RS13880

47. glycerol-3-phosphate acyltransferase (C14:1), EC 2.3.1.15
   2 H+ + Glycerol-3-phosphate + Tetradecenoyl-ACP => ACP + 1-tetradec-7-enoyl-sn-glycerol 3-phosphate  (cytosol)
   Genes: GALF_RS07745 and GALF_RS01055

48. 1-tetradec-7-enoyl-sn-glycerol 3-phosphate O-acyltransferase (n-C14:1), EC 2.3.1.51
   H+ + Tetradecenoyl-ACP + 1-tetradec-7-enoyl-sn-glycerol 3-phosphate => ACP + 1,2-ditetradec-7-enoyl-sn-glycerol 3-phosphate  (cytosol)
   Genes: GALF_RS10470 and GALF_RS13880

49. glycerol-3-phosphate acyltransferase (C16:1), EC 2.3.1.15
   2 H+ + Glycerol-3-phosphate + Hexadecenoyl-ACP => ACP + 1-hexadec-9-enoyl-sn-glycerol 3-phosphate  (cytosol)
   Genes: GALF_RS07745 and GALF_RS01055

50. 1-hexadec-7-enoyl-sn-glycerol 3-phosphate O-acyltransferase (n-C16:1), EC 2.3.1.51
   H+ + Hexadecenoyl-ACP + 1-hexadec-9-enoyl-sn-glycerol 3-phosphate => ACP + 1,2-dihexadec-9-enoyl-sn-glycerol 3-phosphate  (cytosol)
   Genes: GALF_RS10470 and GALF_RS13880

51. CDP-diacylglycerol synthetase (n-C16:1), EC 2.7.7.41
   CTP + 1,2-dihexadec-9-enoyl-sn-glycerol 3-phosphate <=> PPi + H+ + CDP-1,2-dihexadec-9-enoylglycerol  (cytosol)
   Genes: GALF_RS08940

52. Phosphatidylserine syntase (n-C16:1), EC 2.7.8.8
   L-Serine + CDP-1,2-dihexadec-9-enoylglycerol => CMP + 2 H+ + phosphatidylserine dihexadec-9-enoyl  (cytosol)
   Genes: GALF_RS12535

53. Phosphatidylserine decarboxylase (n-C16:1), EC 4.1.1.65
   2 H+ + phosphatidylserine dihexadec-9-enoyl <=> CO2 + phosphatidylethanolamine dihexadec-9enoyl  (cytosol)
   Genes: GALF_RS09085

54. Phosphatidylglycerol synthase (n-C16:1), EC 2.7.8.5
   Glycerol-3-phosphate + CDP-1,2-dihexadec-9-enoylglycerol <=> CMP + Phosphatidylglycerophosphate dihexadec-9-enoyl  (cytosol)
   Genes: GALF_RS07675

55. phosphatidylglycerol phosphate phosphatase (n-C16:1), EC 3.1.3.27
   H2O + Phosphatidylglycerophosphate dihexadec-9-enoyl => Phosphate + H+ + Phosphatidylglycerol dihexadec-9-enoyl  (cytosol)
   Genes: GALF_RS11645

56. diacylglycerol kinase (n-C16:1), EC 2.7.1.107
   ATP + 1,2-Diacyl-sn-glycerol dihexadec-9-enoyl <=> ADP + 1,2-dihexadec-9-enoyl-sn-glycerol 3-phosphate  (cytosol)
   Genes: GALF_RS13925 and GALF_RS06505

57. glycerol-3-phosphate acyltransferase (C16:0), EC 2.3.1.15
   2 H+ + Glycerol-3-phosphate + Palmitoyl-ACP => ACP + 1-hexadecanoyl-sn-glycerol 3-phosphate  (cytosol)
   Genes: GALF_RS07745 and GALF_RS01055

58. 1-hexadecanoyl-sn-glycerol 3-phosphate O-acyltransferase (n-C16:0), EC 2.3.1.51
   H+ + Palmitoyl-ACP + 1-hexadecanoyl-sn-glycerol 3-phosphate => ACP + 1,2-dihexadecanoyl-sn-glycerol 3-phosphate  (cytosol)
   Genes: GALF_RS10470 and GALF_RS13880

Genes: GALF_RS10470, GALF_RS13880, GALF_RS06505, GALF_RS13925, GALF_RS08940, GALF_RS12535, GALF_RS09085, GALF_RS11645, GALF_RS01170, GALF_RS07745, GALF_RS01055, GALF_RS07675